Cardiolipin Biosynthesis CL(18:1(9Z)/20:5(5Z,8Z,11Z,14Z,17Z)/20:5(5Z,8Z,11Z,14Z,17Z)/20:2(11Z,14Z)) (SMP0293301, PW298926)

Organism: Mus musculus
Category: Metabolite Pathway / Metabolic
Propagated by homology from PW217555

Summary
Cardiolipin (CL) is an important component of the inner mitochondrial membrane where it constitutes about 20% of the total lipid composition. It is essential for the optimal function of numerous enzymes that are involved in mitochondrial energy metabolism (Wikipedia). Cardiolipin biosynthesis occurs mainly in the mitochondria, but there also exists an alternative synthesis route for CDP-diacylglycerol that takes place in the endoplasmic reticulum. This second route may supplement this pathway. All membrane-localized enzymes are coloured dark green in the image. First, dihydroxyacetone phosphate (or glycerone phosphate) from glycolysis is used by the cytosolic enzyme glycerol-3-phosphate dehydrogenase [NAD(+)] to synthesize sn-glycerol 3-phosphate. Second, the mitochondrial outer membrane enzyme glycerol-3-phosphate acyltransferase esterifies an acyl-group to the sn-1 position of sn-glycerol 3-phosphate to form 1-acyl-sn-glycerol 3-phosphate (lysophosphatidic acid or LPA). Third, the enzyme 1-acyl-sn-glycerol-3-phosphate acyltransferase converts LPA into phosphatidic acid (PA or 1,2-diacyl-sn-glycerol 3-phosphate) by esterifying an acyl-group to the sn-2 position of the glycerol backbone. PA is then transferred to the inner mitochondrial membrane to continue cardiolipin synthesis. Fourth, magnesium-dependent phosphatidate cytidylyltransferase catalyzes the conversion of PA into CDP-diacylglycerol. Fifth, CDP-diacylglycerol--glycerol-3-phosphate 3-phosphatidyltransferase synthesizes phosphatidylglycerophosphate (PGP). Sixth, phosphatidylglycerophosphatase and protein-tyrosine phosphatase dephosphorylates PGP to form phosphatidylglycerol (PG). Last, cardiolipin synthase catalyzes the synthesis of cardiolipin by transferring a phosphatidyl group from a second CDP-diacylglycerol to PG. It requires a divalent metal cation cofactor.

Reactions among these elements
1. Dihydroxyacetone phosphate + NADH => Glycerol 3-phosphate + NAD; enzyme: Glycerol-3-phosphate dehydrogenase [NAD(+)], cytoplasmic (Gpd1)
2. CDP-DG(18:1(9Z)/20:5(5Z,8Z,11Z,14Z,17Z)) + Glycerol 3-phosphate => PGP(18:1(9Z)/20:5(5Z,8Z,11Z,14Z,17Z)) + Cytidine monophosphate; enzyme: CDP-diacylglycerol--glycerol-3-phosphate 3-phosphatidyltransferase, mitochondrial
3. Oleoyl-CoA + Glycerol 3-phosphate => Coenzyme A + LysoPA(18:1(9Z)/0:0); enzyme: Glycerol-3-phosphate acyltransferase (Gpam), glycerol-3-phosphate acyltransferase
4. LysoPA(18:1(9Z)/0:0) + Eicosapentaenoyl-CoA => Coenzyme A + PA(18:1(9Z)/20:5(5Z,8Z,11Z,14Z,17Z)); enzyme: 1-Acyl-sn-glycerol-3-phosphate acyltransferase epsilon

Proteins
Glycerol-3-phosphate dehydrogenase [NAD(+)], cytoplasmic (Gpd1, P13707); Glycerol-3-phosphate dehydrogenase [NAD(+)], cytoplasmic (Gpd1, Q5DTS5); 1-Acyl-sn-glycerol-3-phosphate acyltransferase epsilon (Agpat5, Q9D1E8); 1-acyl-sn-glycerol-3-phosphate acyltransferase epsilon (Agpat5, Q8CGN6); Phosphatidate cytidylyltransferase 2 (Cds2, Q99L43); Phosphatidate cytidylyltransferase 2 (Cds2, Q6NSU1); CDP-diacylglycerol--glycerol-3-phosphate 3-phosphatidyltransferase, mitochondrial (Pgs1, Q8BHF7); CDP-diacylglycerol--glycerol-3-phosphate 3-phosphatidyltransferase, mitochondrial (Pgs1, Q8R4R7); Phosphatidylglycerophosphatase and protein-tyrosine phosphatase 1 (Ptpmt1, Q66GT5); Phosphatidylglycerophosphatase and protein-tyrosine phosphatase 1 (Ptpmt1, Q9D622); Glycerol-3-phosphate acyltransferase; Cardiolipin synthase

Genes in the diagram
Gpam, Crls1

Metabolites
CDP-DG(18:1(9Z)/20:5(5Z,8Z,11Z,14Z,17Z)); Coenzyme A; Cytidine monophosphate; Cytidine triphosphate; Dihydroxyacetone phosphate; Eicosapentaenoyl-CoA; Glycerol 3-phosphate; Hydrogen Ion; LysoPA(18:1(9Z)/0:0); NAD; NADH; Oleoyl-CoA; PA(18:1(9Z)/20:5(5Z,8Z,11Z,14Z,17Z)); PG(16:0/16:0); PGP(18:1(9Z)/20:5(5Z,8Z,11Z,14Z,17Z)); Phosphate; Pyrophosphate; Water

References
PMID 3027100, PMID 3755721, PMID 3015943, PMID 1721057, PMID 16682971, PMID 16141072